Pathway: Metabolic pathways - Bacillus subtilis subsp. subtilis JH642 (part 4 of 8)
KEGG pathway bsul01100
Organism: Bacillus subtilis subsp. subtilis JH642 (Prokaryotes > Bacteria > Bacilli > Bacillus)
Projected from a reference pathway through KEGG orthologs, so not all of it need apply to this organism.

Proline metabolism (module M00972, complete in this genome)
(4) L-Proline <=> (S)-1-Pyrroline-5-carboxylate. L-Proline + Quinone <=> (S)-1-Pyrroline-5-carboxylate + Hydroquinone (R01253, EC 1.5.5.2). Catalysed by proline dehydrogenase: putB (BSUA_00369), fadM (BSUA_03507).

Guanine ribonucleotide degradation, GMP => Urate (module M00959, complete in this genome)
(1) GMP <=> Guanosine. GMP + H2O <=> Guanosine + Orthophosphate (R01227, EC 3.1.3.5). Catalysed by 5'-nucleotidase: yunD; 2',3'-cyclic-nucleotide 2'-phosphodiesterase / 3'-nucleotidase / 5'-nucleotidase: yfkN.
(2) Guanosine <=> Guanine. Guanosine + Orthophosphate <=> Guanine + alpha-D-Ribose 1-phosphate (R02147, EC 2.4.2.1). Catalysed by purine-nucleoside phosphorylase: pupG; purine-nucleoside phosphorylase: deoD; purine-nucleoside/S-methyl-5'-thioadenosine phosphorylase / adenosine deaminase: ylmD.
(3) Guanine <=> Xanthine. Guanine + H2O <=> Xanthine + Ammonia (R01676, EC 3.5.4.3). Catalysed by guanine deaminase: guaD (BSUA_01435).
(4) Xanthine <=> Urate. Reaction R02103 (pucD, pucC, pucE), as in step 7 of module M00958.

Thiamine salvage pathway, HMP/HET => TMP (module M00899, complete in this genome)
(1) 5-(2-Hydroxyethyl)-4-methylthiazole <=> 4-Methyl-5-(2-phosphooxyethyl)thiazole. ATP + 5-(2-Hydroxyethyl)-4-methylthiazole <=> ADP + 4-Methyl-5-(2-phosphooxyethyl)thiazole (R04448, EC 2.7.1.50). Catalysed by hydroxyethylthiazole kinase: thiM (BSUA_04068).
(2) New starting compound: 4-Amino-5-hydroxymethyl-2-methylpyrimidine <=> 4-Amino-2-methyl-5-(phosphooxymethyl)pyrimidine. ATP + 4-Amino-5-hydroxymethyl-2-methylpyrimidine <=> ADP + 4-Amino-2-methyl-5-(phosphooxymethyl)pyrimidine (R03471, EC 2.7.1.49). Catalysed by hydroxymethylpyrimidine/phosphomethylpyrimidine kinase: thiD.
(3) 4-Amino-2-methyl-5-(phosphooxymethyl)pyrimidine <=> 4-Amino-5-hydroxymethyl-2-methylpyrimidine diphosphate. Reaction R04509 (thiD), as in step 7 of module M00895.
(4) 4-Amino-5-hydroxymethyl-2-methylpyrimidine diphosphate + 4-Methyl-5-(2-phosphooxyethyl)thiazole <=> Thiamin monophosphate. 4-Amino-5-hydroxymethyl-2-methylpyrimidine diphosphate + 4-Methyl-5-(2-phosphooxyethyl)thiazole <=> Diphosphate + Thiamin monophosphate (R03223, EC 2.5.1.3). Catalysed by thiamine-phosphate pyrophosphorylase: thiE.

Serine biosynthesis, glycerate-3P => serine (module M00020, complete in this genome)
(1) 3-Phospho-D-glycerate <=> 3-Phosphonooxypyruvate. 3-Phospho-D-glycerate + NAD+ <=> 3-Phosphonooxypyruvate + NADH + H+ (R01513, EC 1.1.1.95). Catalysed by D-3-phosphoglycerate dehydrogenase / 2-oxoglutarate reductase: yoaD (BSUA_01995), serA (BSUA_02476).
(2) 3-Phosphonooxypyruvate <=> O-Phospho-L-serine. O-Phospho-L-serine + 2-Oxoglutarate <=> 3-Phosphonooxypyruvate + L-Glutamate (R04173, EC 2.6.1.52). Catalysed by phosphoserine aminotransferase: serC (BSUA_01099).
(3) O-Phospho-L-serine <=> L-Serine. O-Phospho-L-serine + H2O <=> L-Serine + Orthophosphate (R00582, EC 3.1.3.3). Catalysed by phosphoserine phosphatase: ysaA (BSUA_03082).

C10-C20 isoprenoid biosynthesis, bacteria (module M00364, complete in this genome)
(1) Dimethylallyl diphosphate + Isopentenyl diphosphate <=> Geranyl diphosphate. Dimethylallyl diphosphate + Isopentenyl diphosphate <=> Diphosphate + Geranyl diphosphate (R01658, EC 2.5.1.1). Catalysed by geranylgeranyl diphosphate synthase, type II: ispA (BSUA_02603).
(2) Geranyl diphosphate + Isopentenyl diphosphate <=> trans,trans-Farnesyl diphosphate. Geranyl diphosphate + Isopentenyl diphosphate <=> Diphosphate + trans,trans-Farnesyl diphosphate (R02003, EC 2.5.1.10). Catalysed by geranylgeranyl diphosphate synthase, type II: ispA.
(3) trans,trans-Farnesyl diphosphate + Isopentenyl diphosphate <=> Geranylgeranyl diphosphate. trans,trans-Farnesyl diphosphate + Isopentenyl diphosphate <=> Diphosphate + Geranylgeranyl diphosphate (R02061, EC 2.5.1.29). Catalysed by geranylgeranyl diphosphate synthase, type II: ispA.

Proline biosynthesis, glutamate => proline (module M00015, complete in this genome)
(1) L-Glutamate <=> L-Glutamyl 5-phosphate. ATP + L-Glutamate <=> ADP + L-Glutamyl 5-phosphate (R00239, EC 2.7.2.11). Catalysed by glutamate 5-kinase: proB (BSUA_01429), proJ (BSUA_01986).
(2) L-Glutamyl 5-phosphate <=> L-Glutamate 5-semialdehyde. L-Glutamate 5-semialdehyde + Orthophosphate + NADP+ <=> L-Glutamyl 5-phosphate + NADPH + H+ (R03313, EC 1.2.1.41). Catalysed by glutamate-5-semialdehyde dehydrogenase: proA (BSUA_01430).
(3) L-Glutamate 5-semialdehyde <=> (S)-1-Pyrroline-5-carboxylate. L-Glutamate 5-semialdehyde <=> (S)-1-Pyrroline-5-carboxylate + H2O (R03314). Non-enzymatic.
(4) (S)-1-Pyrroline-5-carboxylate <=> L-Proline. Reaction R01251 (proG, proH, proI), as in step 3 of module M00972.

Assimilatory nitrate reduction, nitrate => ammonia (module M00531, complete in this genome)
(1) Nitrate <=> Nitrite. Nitrite + Acceptor + H2O <=> Nitrate + Reduced acceptor (R00798, EC 1.7.99.-). Catalysed by nitrate reductase / nitrite oxidoreductase, alpha subunit: narG (BSUA_03963); nitrate reductase / nitrite oxidoreductase, beta subunit: narH (BSUA_03962); assimilatory nitrate reductase catalytic subunit: nasC (BSUA_00380); nitrate reductase gamma subunit: narI (BSUA_03960).
(2) Nitrite <=> Ammonia. Ammonia + 3 NAD+ + 2 H2O <=> Nitrite + 3 NADH + 3 H+ (R00787, EC 1.7.1.4). Catalysed by nitrite reductase [NAD(P)H] small subunit: nasE (BSUA_00378); nitrite reductase [NAD(P)H] large subunit: nasD (BSUA_00379), nasB (BSUA_00381). Alternatively: Ammonia + 3 NADP+ + 2 H2O <=> Nitrite + 3 NADPH + 3 H+ (R00789, EC 1.7.1.4). Catalysed by nitrite reductase [NAD(P)H] small subunit: nasE; nitrite reductase [NAD(P)H] large subunit: nasD, nasB.

Phosphatidylethanolamine (PE) biosynthesis, PA => PS => PE (module M00093, complete in this genome)
(1) Phosphatidate <=> CDP-diacylglycerol. CTP + Phosphatidate <=> Diphosphate + CDP-diacylglycerol (R01799, EC 2.7.7.41). Catalysed by phosphatidate cytidylyltransferase: cdsA (BSUA_01786).
(2) CDP-diacylglycerol <=> Phosphatidylserine. CDP-diacylglycerol + L-Serine <=> CMP + Phosphatidylserine (R01800, EC 2.7.8.8). Catalysed by CDP-diacylglycerol---serine O-phosphatidyltransferase: pssA (BSUA_00275).
(3) Phosphatidylserine <=> Phosphatidylethanolamine. Phosphatidylserine <=> Phosphatidylethanolamine + CO2 (R02055, EC 4.1.1.65). Catalysed by phosphatidylserine decarboxylase: psd (BSUA_00277).

Arginine biosynthesis, ornithine => arginine (module M00844, complete in this genome)
(1) Carbamoyl phosphate + L-Ornithine <=> L-Citrulline. Carbamoyl phosphate + L-Ornithine <=> Orthophosphate + L-Citrulline (R01398, EC 2.1.3.3). Catalysed by ornithine carbamoyltransferase: argF (BSUA_01224).
(2) L-Citrulline + L-Aspartate <=> N-(L-Arginino)succinate. ATP + L-Citrulline + L-Aspartate <=> AMP + Diphosphate + N-(L-Arginino)succinate (R01954, EC 6.3.4.5). Catalysed by argininosuccinate synthase: argG (BSUA_03135).
(3) N-(L-Arginino)succinate <=> L-Arginine + Fumarate. N-(L-Arginino)succinate <=> Fumarate + L-Arginine (R01086, EC 4.3.2.1). Catalysed by argininosuccinate lyase: argH (BSUA_03134).

Kanosamine biosynthesis, glucose-6P => kanosamine (module M00877, complete in this genome)
(1) D-Glucose 6-phosphate <=> 3-Dehydro-D-glucose 6-phosphate. D-Glucose 6-phosphate + NAD+ <=> 3-Dehydro-D-glucose 6-phosphate + NADH + H+ (R10519, EC 1.1.1.361). Catalysed by glucose-6-phosphate 3-dehydrogenase: ntdC (BSUA_01150).
(2) 3-Dehydro-D-glucose 6-phosphate <=> Kanosamine 6-phosphate. Kanosamine 6-phosphate + 2-Oxoglutarate <=> 3-Dehydro-D-glucose 6-phosphate + L-Glutamate (R10698, EC 2.6.1.104). Catalysed by 3-dehydro-glucose-6-phosphate---glutamate transaminase: ntdA (BSUA_01152).
(3) Kanosamine 6-phosphate <=> Kanosamine. Kanosamine 6-phosphate + H2O <=> Kanosamine + Orthophosphate (R10547, EC 3.1.3.92). Catalysed by kanosamine-6-phosphate phosphatase: ntdB (BSUA_01151).

Lipoic acid biosynthesis, animals and bacteria, octanoyl-ACP => dihydrolipoyl-H => dihydrolipoyl-E2 (module M00883, complete in this genome)
(1) Octanoyl-[acp] <=> [Glycine cleavage system H]-N6-octanoyl-L-lysine. Octanoyl-[acp] + Glycine cleavage system H <=> [Glycine cleavage system H]-N6-octanoyl-L-lysine + Acyl-carrier protein (R12428, EC 2.3.1.181). Catalysed by lipoyl(octanoyl) transferase: lipM (BSUA_02628).
(2) [Glycine cleavage system H]-N6-octanoyl-L-lysine <=> Dihydrolipoylprotein. [Glycine cleavage system H]-N6-octanoyl-L-lysine + [Fe-S] cluster scaffold protein carrying a [4Fe-4S]2+ cluster + 2 S-Adenosyl-L-methionine + 2 Reduced [2Fe-2S] ferredoxin + 8 H+ <=> Dihydrolipoylprotein + [Fe-S] cluster scaffold protein + 2 Hydrogen sulfide + 4 Fe2+ + 2 L-Methionine + 2 5'-Deoxyadenosine + 2 Oxidized [2Fe-2S] ferredoxin (R12424, EC 2.8.1.8). Catalysed by lipoyl synthase: lipA (BSUA_03451).
(3) Dihydrolipoylprotein <=> Enzyme N6-(dihydrolipoyl)lysine. Dihydrolipoylprotein + Lipoyl-carrier protein E2 <=> Glycine cleavage system H + Enzyme N6-(dihydrolipoyl)lysine (R12432, EC 2.3.1.204). Catalysed by lipoyl-[GcvH]:protein N-lipoyltransferase: lipL (BSUA_04000).

Cysteine biosynthesis, serine => cysteine (module M00021, complete in this genome)
(1) L-Serine <=> O-Acetyl-L-serine. L-Serine + Acetyl-CoA <=> O-Acetyl-L-serine + CoA (R00586, EC 2.3.1.30). Catalysed by serine O-acetyltransferase: cysE (BSUA_00121).
(2) O-Acetyl-L-serine + Hydrogen sulfide <=> L-Cysteine. O-Acetyl-L-serine + Hydrogen sulfide <=> L-Cysteine + Acetate (R00897, EC 2.5.1.47). Catalysed by cysteine synthase: cysK (BSUA_00086), ytkP (BSUA_03188).

GABA biosynthesis, eukaryotes, putrescine => GABA (module M00135, complete in this genome)
(1) Putrescine <=> N-Acetylputrescine. Reaction R01156. No gene is listed for this step.
(2) N-Acetylputrescine <=> N4-Acetylaminobutanal. N-Acetylputrescine + H2O + Oxygen <=> N4-Acetylaminobutanal + Ammonia + Hydrogen peroxide (R04025, EC 1.4.3.4). Catalysed by monoamine oxidase: yobN (BSUA_02048).
(3) N4-Acetylaminobutanal <=> 4-Acetamidobutanoate. N4-Acetylaminobutanal + NAD+ + H2O <=> 4-Acetamidobutanoate + NADH + H+ (R05050, EC 1.2.1.3). Catalysed by aldehyde dehydrogenase (NAD+): dhaS (BSUA_02078), ywdH (BSUA_04032), aldY (BSUA_04122), aldX (BSUA_04228).
(4) 4-Acetamidobutanoate <=> 4-Aminobutanoate. Reaction R01987. No gene is listed for this step.

Phosphate acetyltransferase-acetate kinase pathway, acetyl-CoA => acetate (module M00579, complete in this genome)
(1) Acetyl-CoA <=> Acetyl phosphate. Acetyl-CoA + Orthophosphate <=> CoA + Acetyl phosphate (R00230, EC 2.3.1.8). Catalysed by phosphate acetyltransferase: pta (BSUA_04002).
(2) Acetyl phosphate <=> Acetate. ATP + Acetate <=> ADP + Acetyl phosphate (R00315, EC 2.7.2.1). Catalysed by acetate kinase: ackA (BSUA_03137).

beta-Oxidation (module M00087, partly present)
(1) Palmitoyl-CoA <=> trans-Hexadec-2-enoyl-CoA. Reaction R01279. No gene is listed for this step.
(2) trans-Hexadec-2-enoyl-CoA <=> (S)-3-Hydroxyhexadecanoyl-CoA. (S)-3-Hydroxyhexadecanoyl-CoA <=> trans-Hexadec-2-enoyl-CoA + H2O (R04738, EC 4.2.1.17). Catalysed by enoyl-CoA hydratase: fadB (BSUA_03042).
(3) (S)-3-Hydroxyhexadecanoyl-CoA <=> 3-Oxopalmitoyl-CoA. (S)-3-Hydroxyhexadecanoyl-CoA + NAD+ <=> 3-Oxopalmitoyl-CoA + NADH + H+ (R04737, EC 1.1.1.35). Catalysed by 3-hydroxyacyl-CoA dehydrogenase: fadN (BSUA_03505).
(4) 3-Oxopalmitoyl-CoA <=> Tetradecanoyl-CoA + Acetyl-CoA. Tetradecanoyl-CoA + Acetyl-CoA <=> CoA + 3-Oxopalmitoyl-CoA (R03991, EC 2.3.1.16). Catalysed by acetyl-CoA acyltransferase: fadA (BSUA_03504).
(5) Tetradecanoyl-CoA <=> trans-Tetradec-2-enoyl-CoA. Reaction R03990. No gene is listed for this step.
(6) trans-Tetradec-2-enoyl-CoA <=> (S)-3-Hydroxytetradecanoyl-CoA. (S)-3-Hydroxytetradecanoyl-CoA <=> trans-Tetradec-2-enoyl-CoA + H2O (R04740, EC 4.2.1.17). Catalysed by enoyl-CoA hydratase: fadB.
(7) (S)-3-Hydroxytetradecanoyl-CoA <=> 3-Oxotetradecanoyl-CoA. (S)-3-Hydroxytetradecanoyl-CoA + NAD+ <=> 3-Oxotetradecanoyl-CoA + NADH (R04739, EC 1.1.1.35). Catalysed by 3-hydroxyacyl-CoA dehydrogenase: fadN.
(8) 3-Oxotetradecanoyl-CoA <=> Lauroyl-CoA + Acetyl-CoA. Lauroyl-CoA + Acetyl-CoA <=> CoA + 3-Oxotetradecanoyl-CoA (R03858, EC 2.3.1.16). Catalysed by acetyl-CoA acyltransferase: fadA.
(9) Lauroyl-CoA <=> 2-trans-Dodecenoyl-CoA. Reaction R03857. No gene is listed for this step.
(10) 2-trans-Dodecenoyl-CoA <=> (S)-3-Hydroxydodecanoyl-CoA. (S)-3-Hydroxydodecanoyl-CoA <=> 2-trans-Dodecenoyl-CoA + H2O (R04170, EC 4.2.1.17). Catalysed by enoyl-CoA hydratase: fadB.
(11) (S)-3-Hydroxydodecanoyl-CoA <=> 3-Oxododecanoyl-CoA. (S)-3-Hydroxydodecanoyl-CoA + NAD+ <=> 3-Oxododecanoyl-CoA + NADH + H+ (R04741, EC 1.1.1.35). Catalysed by 3-hydroxyacyl-CoA dehydrogenase: fadN.
(12) 3-Oxododecanoyl-CoA <=> Decanoyl-CoA + Acetyl-CoA. Decanoyl-CoA + Acetyl-CoA <=> CoA + 3-Oxododecanoyl-CoA (R04742, EC 2.3.1.16). Catalysed by acetyl-CoA acyltransferase: fadA.
(13) Decanoyl-CoA <=> trans-Dec-2-enoyl-CoA. Reaction R04754. No gene is listed for this step.
(14) trans-Dec-2-enoyl-CoA <=> (S)-Hydroxydecanoyl-CoA. (S)-Hydroxydecanoyl-CoA <=> trans-Dec-2-enoyl-CoA + H2O (R04744, EC 4.2.1.17). Catalysed by enoyl-CoA hydratase: fadB.
(15) (S)-Hydroxydecanoyl-CoA <=> 3-Oxodecanoyl-CoA. (S)-Hydroxydecanoyl-CoA + NAD+ <=> 3-Oxodecanoyl-CoA + NADH + H+ (R04743, EC 1.1.1.35). Catalysed by 3-hydroxyacyl-CoA dehydrogenase: fadN.
(16) 3-Oxodecanoyl-CoA <=> Octanoyl-CoA + Acetyl-CoA. Octanoyl-CoA + Acetyl-CoA <=> CoA + 3-Oxodecanoyl-CoA (R03778, EC 2.3.1.16). Catalysed by acetyl-CoA acyltransferase: fadA.
(17) Octanoyl-CoA <=> trans-Oct-2-enoyl-CoA. Reaction R03777. No gene is listed for this step.
(18) trans-Oct-2-enoyl-CoA <=> (S)-3-Hydroxyoctanoyl-CoA. (S)-3-Hydroxyoctanoyl-CoA <=> trans-Oct-2-enoyl-CoA + H2O (R04746, EC 4.2.1.17). Catalysed by enoyl-CoA hydratase: fadB.
(19) (S)-3-Hydroxyoctanoyl-CoA <=> 3-Oxooctanoyl-CoA. (S)-3-Hydroxyoctanoyl-CoA + NAD+ <=> 3-Oxooctanoyl-CoA + NADH + H+ (R04745, EC 1.1.1.35). Catalysed by 3-hydroxyacyl-CoA dehydrogenase: fadN.
(20) 3-Oxooctanoyl-CoA <=> Hexanoyl-CoA + Acetyl-CoA. Hexanoyl-CoA + Acetyl-CoA <=> CoA + 3-Oxooctanoyl-CoA (R04747, EC 2.3.1.16). Catalysed by acetyl-CoA acyltransferase: fadA.
(21) Hexanoyl-CoA <=> trans-Hex-2-enoyl-CoA. Hexanoyl-CoA + FAD <=> trans-Hex-2-enoyl-CoA + FADH2 (R04751, EC 1.3.8.1). Catalysed by butyryl-CoA dehydrogenase: acdA (BSUA_03952).
(22) trans-Hex-2-enoyl-CoA <=> (S)-Hydroxyhexanoyl-CoA. Reaction R04749. No gene is listed for this step.
(23) (S)-Hydroxyhexanoyl-CoA <=> 3-Oxohexanoyl-CoA. (S)-Hydroxyhexanoyl-CoA + NAD+ <=> 3-Oxohexanoyl-CoA + NADH + H+ (R04748, EC 1.1.1.35). Catalysed by 3-hydroxyacyl-CoA dehydrogenase: fadN.
(24) 3-Oxohexanoyl-CoA <=> Butanoyl-CoA + Acetyl-CoA. Acetyl-CoA + Butanoyl-CoA <=> CoA + 3-Oxohexanoyl-CoA (R01177, EC 2.3.1.16, 2.3.1.9). Catalysed by acetyl-CoA C-acetyltransferase: yhfS (BSUA_01132), mmgA (BSUA_02591); acetyl-CoA acyltransferase: fadA.
(25) Butanoyl-CoA <=> Crotonoyl-CoA. Butanoyl-CoA + FAD <=> FADH2 + Crotonoyl-CoA (R01175, EC 1.3.8.1). Catalysed by butyryl-CoA dehydrogenase: acdA.
(26) Crotonoyl-CoA <=> (S)-3-Hydroxybutanoyl-CoA. (S)-3-Hydroxybutanoyl-CoA <=> Crotonoyl-CoA + H2O (R03026, EC 4.2.1.150, 4.2.1.17). Catalysed by short-chain-enoyl-CoA hydratase: yngF (BSUA_01960); enoyl-CoA hydratase: fadB.
(27) (S)-3-Hydroxybutanoyl-CoA <=> Acetoacetyl-CoA. (S)-3-Hydroxybutanoyl-CoA + NAD+ <=> Acetoacetyl-CoA + NADH + H+ (R01975, EC 1.1.1.35). Catalysed by 3-hydroxyacyl-CoA dehydrogenase: fadN.
(28) Acetoacetyl-CoA <=> Acetyl-CoA. 2 Acetyl-CoA <=> CoA + Acetoacetyl-CoA (R00238, EC 2.3.1.16, 2.3.1.9). Catalysed by acetyl-CoA C-acetyltransferase: yhfS, mmgA; acetyl-CoA acyltransferase: fadA.

Heme biosynthesis, plants and bacteria, glutamate => heme (module M00121, partly present)
(1) L-Glutamate <=> L-Glutamyl-tRNA(Glu). tRNA(Glu) + L-Glutamate + ATP <=> L-Glutamyl-tRNA(Glu) + Diphosphate + AMP (R05578, EC 6.1.1.24). Catalysed by nondiscriminating glutamyl-tRNA synthetase: gltX (BSUA_00120).
(2) L-Glutamyl-tRNA(Glu) <=> (S)-4-Amino-5-oxopentanoate. Reaction R04109 (hemA), as in step 1 of module M00926.
(3) (S)-4-Amino-5-oxopentanoate <=> 5-Aminolevulinate. Reaction R02272 (gsaB, hemL), as in step 2 of module M00926.
(4) 5-Aminolevulinate <=> Porphobilinogen. Reaction R00036 (hemB), as in step 3 of module M00926.
(5) Porphobilinogen <=> Hydroxymethylbilane. Reaction R00084 (hemC), as in step 4 of module M00926.
(6) Hydroxymethylbilane <=> Uroporphyrinogen III. Reaction R03165 (yjjA, hemD, nasF), as in step 5 of module M00926.
(7) Uroporphyrinogen III <=> Coproporphyrinogen III. Reaction R03197 (hemE), as in step 6 of module M00926.
(8) Coproporphyrinogen III <=> Protoporphyrinogen IX. Coproporphyrinogen III + 2 S-Adenosyl-L-methionine <=> Protoporphyrinogen IX + 2 CO2 + 2 L-Methionine + 2 5'-Deoxyadenosine (R06895, EC 1.3.98.3). Catalysed by oxygen-independent coproporphyrinogen III oxidase: hemZ (BSUA_01079), hemN (BSUA_02727).
(9) Protoporphyrinogen IX <=> Protoporphyrin. Protoporphyrinogen IX + 3 Oxygen <=> Protoporphyrin + 3 Hydrogen peroxide (R03222, EC 1.3.3.4). Catalysed by protoporphyrinogen/coproporphyrinogen III oxidase: hemY.
(10) Protoporphyrin <=> Heme. Protoporphyrin + Fe2+ <=> Heme + 2 H+ (R00310, EC 4.98.1.1). Catalysed by protoporphyrin/coproporphyrin ferrochelatase: hemH.

Lysine biosynthesis, succinyl-DAP pathway, aspartate => lysine (module M00016, partly present)
(1) L-Aspartate <=> 4-Phospho-L-aspartate. Reaction R00480 (yclM, dapG, lysC), as in step 1 of module M00525.
(2) 4-Phospho-L-aspartate <=> L-Aspartate 4-semialdehyde. Reaction R02291 (asd), as in step 2 of module M00525.
(3) L-Aspartate 4-semialdehyde <=> (2S,4S)-4-Hydroxy-2,3,4,5-tetrahydrodipicolinate. Reaction R10147 (dapA), as in step 3 of module M00525.
(4) (2S,4S)-4-Hydroxy-2,3,4,5-tetrahydrodipicolinate <=> 2,3,4,5-Tetrahydrodipicolinate. Reaction R04198 (dapB), as in step 4 of module M00525. Alternatively: Reaction R04199 (dapB), as in step 4 of module M00525.
(5) 2,3,4,5-Tetrahydrodipicolinate <=> N-Succinyl-2-L-amino-6-oxoheptanedioate. Reaction R04365. No gene is listed for this step.
(6) N-Succinyl-2-L-amino-6-oxoheptanedioate <=> N-Succinyl-LL-2,6-diaminoheptanedioate. N-Succinyl-LL-2,6-diaminoheptanedioate + 2-Oxoglutarate <=> N-Succinyl-2-L-amino-6-oxoheptanedioate + L-Glutamate (R04475, EC 2.6.1.17). Catalysed by acetylornithine/N-succinyldiaminopimelate aminotransferase: argD.
(7) N-Succinyl-LL-2,6-diaminoheptanedioate <=> LL-2,6-Diaminoheptanedioate. N-Succinyl-LL-2,6-diaminoheptanedioate + H2O <=> Succinate + LL-2,6-Diaminoheptanedioate (R02734, EC 3.5.1.18). Catalysed by succinyl-diaminopimelate desuccinylase: ytjP (BSUA_03189).
(8) LL-2,6-Diaminoheptanedioate <=> meso-2,6-Diaminoheptanedioate. Reaction R02735 (dapF), as in step 8 of module M00525.
(9) meso-2,6-Diaminoheptanedioate <=> L-Lysine. Reaction R00451 (lysA), as in step 9 of module M00525.

Pimeloyl-ACP biosynthesis, BioC-BioH pathway, malonyl-ACP => pimeloyl-ACP (module M00572, partly present)
(1) Malonyl-[acyl-carrier protein] <=> Malonyl-[acp] methyl ester. Reaction R09543. No gene is listed for this step.
(2) Malonyl-[acp] methyl ester <=> 3-Ketoglutaryl-[acp] methyl ester. Malonyl-[acp] methyl ester + Malonyl-[acyl-carrier protein] <=> 3-Ketoglutaryl-[acp] methyl ester + CO2 + Acyl-carrier protein (R10115, EC 2.3.1.179). Catalysed by 3-oxoacyl-[acyl-carrier-protein] synthase II: fabF.
(3) 3-Ketoglutaryl-[acp] methyl ester <=> 3-Hydroxyglutaryl-[acp] methyl ester. 3-Ketoglutaryl-[acp] methyl ester + NADPH + H+ <=> 3-Hydroxyglutaryl-[acp] methyl ester + NADP+ (R10116, EC 1.1.1.100). Catalysed by 3-oxoacyl-[acyl-carrier protein] reductase: yjdA, fabG, ymfI, ytkK, yusR, yvaG.
(4) 3-Hydroxyglutaryl-[acp] methyl ester <=> Enoylglutaryl-[acp] methyl ester. 3-Hydroxyglutaryl-[acp] methyl ester <=> Enoylglutaryl-[acp] methyl ester + H2O (R10117, EC 4.2.1.59). Catalysed by 3-hydroxyacyl-[acyl-carrier-protein] dehydratase: ycsD, fabZ.
(5) Enoylglutaryl-[acp] methyl ester <=> Glutaryl-[acp] methyl ester. Enoylglutaryl-[acp] methyl ester + NADPH + H+ <=> Glutaryl-[acp] methyl ester + NADP+ (R10118, EC 1.3.1.10). Catalysed by enoyl-[acyl-carrier protein] reductase I: fabI.
(6) Glutaryl-[acp] methyl ester <=> 3-Ketopimeloyl-[acp] methyl ester. Glutaryl-[acp] methyl ester + Malonyl-[acyl-carrier protein] <=> 3-Ketopimeloyl-[acp] methyl ester + CO2 + Acyl-carrier protein (R10119, EC 2.3.1.179). Catalysed by 3-oxoacyl-[acyl-carrier-protein] synthase II: fabF.
(7) 3-Ketopimeloyl-[acp] methyl ester <=> 3-Hydroxypimeloyl-[acp] methyl ester. 3-Ketopimeloyl-[acp] methyl ester + NADPH + H+ <=> 3-Hydroxypimeloyl-[acp] methyl ester + NADP+ (R10120, EC 1.1.1.100). Catalysed by 3-oxoacyl-[acyl-carrier protein] reductase: yjdA, fabG, ymfI, ytkK, yusR, yvaG.
(8) 3-Hydroxypimeloyl-[acp] methyl ester <=> Enoylpimeloyl-[acp] methyl ester. 3-Hydroxypimeloyl-[acp] methyl ester <=> Enoylpimeloyl-[acp] methyl ester + H2O (R10121, EC 4.2.1.59). Catalysed by 3-hydroxyacyl-[acyl-carrier-protein] dehydratase: ycsD, fabZ.
(9) Enoylpimeloyl-[acp] methyl ester <=> Pimeloyl-[acyl-carrier protein] methyl ester. Enoylpimeloyl-[acp] methyl ester + NADPH + H+ <=> Pimeloyl-[acyl-carrier protein] methyl ester + NADP+ (R10122, EC 1.3.1.10). Catalysed by enoyl-[acyl-carrier protein] reductase I: fabI.
(10) Pimeloyl-[acyl-carrier protein] methyl ester <=> Pimeloyl-[acyl-carrier protein]. Reaction R09725. No gene is listed for this step.

Tryptophan biosynthesis, chorismate => tryptophan (module M00023, partly present)
(1) Chorismate <=> Anthranilate. Chorismate + Ammonia <=> Anthranilate + Pyruvate + H2O (R00985, EC 4.1.3.27). Catalysed by anthranilate synthase component I: trpE (BSUA_02435). Alternatively: Chorismate + L-Glutamine <=> Anthranilate + Pyruvate + L-Glutamate (R00986, EC 4.1.3.27). Catalysed by anthranilate synthase component I: trpE.
(2) Anthranilate <=> N-(5-Phospho-D-ribosyl)anthranilate. N-(5-Phospho-D-ribosyl)anthranilate + Diphosphate <=> Anthranilate + 5-Phospho-alpha-D-ribose 1-diphosphate (R01073, EC 2.4.2.18). Catalysed by anthranilate phosphoribosyltransferase: trpD (BSUA_02434).
(3) N-(5-Phospho-D-ribosyl)anthranilate <=> 1-(2-Carboxyphenylamino)-1-deoxy-D-ribulose 5-phosphate (R03509, EC 5.3.1.24). Catalysed by phosphoribosylanthranilate isomerase: trpF (BSUA_02432).
(4) 1-(2-Carboxyphenylamino)-1-deoxy-D-ribulose 5-phosphate <=> Indoleglycerol phosphate. 1-(2-Carboxyphenylamino)-1-deoxy-D-ribulose 5-phosphate <=> Indoleglycerol phosphate + CO2 + H2O (R03508, EC 4.1.1.48). Catalysed by indole-3-glycerol phosphate synthase: trpC (BSUA_02433).
(5) Indoleglycerol phosphate <=> L-Tryptophan. L-Serine + Indoleglycerol phosphate <=> L-Tryptophan + D-Glyceraldehyde 3-phosphate + H2O (R02722, EC 4.2.1.20). Catalysed by tryptophan synthase alpha chain: trpA (BSUA_02430); tryptophan synthase beta chain: trpB (BSUA_02431).

De novo pyrimidine biosynthesis, glutamine (+ PRPP) => UMP (module M00051, partly present)
(1) L-Glutamine <=> Carbamoyl phosphate. 2 ATP + L-Glutamine + HCO3- + H2O <=> 2 ADP + Orthophosphate + L-Glutamate + Carbamoyl phosphate (R00575, EC 6.3.5.5). Catalysed by carbamoyl-phosphate synthase large subunit: carB (BSUA_01223), pyrAB (BSUA_01682); carbamoyl-phosphate synthase small subunit: carA (BSUA_01222), pyrAA (BSUA_01681).
(2) Carbamoyl phosphate <=> N-Carbamoyl-L-aspartate. Carbamoyl phosphate + L-Aspartate <=> Orthophosphate + N-Carbamoyl-L-aspartate (R01397, EC 2.1.3.2). Catalysed by aspartate carbamoyltransferase catalytic subunit: pyrB (BSUA_01679).
(3) N-Carbamoyl-L-aspartate <=> (S)-Dihydroorotate. (S)-Dihydroorotate + H2O <=> N-Carbamoyl-L-aspartate (R01993, EC 3.5.2.3). Catalysed by dihydroorotase: pyrC (BSUA_01680).
(4) (S)-Dihydroorotate <=> Orotate. (S)-Dihydroorotate + NAD+ <=> Orotate + H+ + NADH (R01869, EC 1.3.1.14). Catalysed by dihydroorotate dehydrogenase electron transfer subunit: pyrK (BSUA_01683); dihydroorotate dehydrogenase (NAD+) catalytic subunit: pyrD (BSUA_01684).
(5) Orotate + 5-Phospho-alpha-D-ribose 1-diphosphate <=> Orotidine 5'-phosphate. Orotidine 5'-phosphate + Diphosphate <=> Orotate + 5-Phospho-alpha-D-ribose 1-diphosphate (R01870, EC 2.4.2.10). Catalysed by orotate phosphoribosyltransferase: pyrE (BSUA_01686).
(6) Orotidine 5'-phosphate <=> UMP. Orotidine 5'-phosphate <=> UMP + CO2 (R00965, EC 4.1.1.23). Catalysed by orotidine-5'-phosphate decarboxylase: pyrF (BSUA_01685).

Leucine degradation, leucine => acetoacetate + acetyl-CoA (module M00036, partly present)
(1) L-Leucine <=> 4-Methyl-2-oxopentanoate. L-Leucine + 2-Oxoglutarate <=> 4-Methyl-2-oxopentanoate + L-Glutamate (R01090, EC 2.6.1.42). Catalysed by branched-chain amino acid aminotransferase: ilvE, ilvK.
(2) 4-Methyl-2-oxopentanoate + Enzyme N6-(lipoyl)lysine => [Dihydrolipoyllysine-residue (2-methylpropanoyl)transferase] S-(3-methylbutanoyl)dihydrolipoyllysine. 4-Methyl-2-oxopentanoate + Thiamin diphosphate <=> 3-Methyl-1-hydroxybutyl-ThPP + CO2 (R07601, EC 1.2.4.4). Catalysed by 2-oxoisovalerate dehydrogenase E1 component subunit alpha: bkdAA (BSUA_02579); 2-oxoisovalerate dehydrogenase E1 component subunit beta: bkdAB (BSUA_02578). Then: 3-Methyl-1-hydroxybutyl-ThPP + Enzyme N6-(lipoyl)lysine <=> [Dihydrolipoyllysine-residue (2-methylpropanoyl)transferase] S-(3-methylbutanoyl)dihydrolipoyllysine + Thiamin diphosphate (R07602, EC 1.2.4.4). Catalysed by 2-oxoisovalerate dehydrogenase E1 component subunit alpha: bkdAA; 2-oxoisovalerate dehydrogenase E1 component subunit beta: bkdAB.
(3) [Dihydrolipoyllysine-residue (2-methylpropanoyl)transferase] S-(3-methylbutanoyl)dihydrolipoyllysine <=> 3-Methylbutanoyl-CoA + Enzyme N6-(dihydrolipoyl)lysine. 3-Methylbutanoyl-CoA + Enzyme N6-(dihydrolipoyl)lysine <=> CoA + [Dihydrolipoyllysine-residue (2-methylpropanoyl)transferase] S-(3-methylbutanoyl)dihydrolipoyllysine (R04097, EC 2.3.1.168). Catalysed by 2-oxoisovalerate dehydrogenase E2 component (dihydrolipoyl transacylase): bkdB (BSUA_02577).
(4) Enzyme N6-(dihydrolipoyl)lysine <=> Enzyme N6-(lipoyl)lysine. Reaction R07618 (acoL, pdhD, lpdV), as in step 6 of module M00009.
(5) From the product of step 3: 3-Methylbutanoyl-CoA <=> 3-Methylcrotonyl-CoA. Reaction R04095. No gene is listed for this step.
(6) 3-Methylcrotonyl-CoA <=> 3-Methylglutaconyl-CoA. Reaction R04138. No gene is listed for this step.
(7) 3-Methylglutaconyl-CoA <=> (S)-3-Hydroxy-3-methylglutaryl-CoA. Reaction R02085. No gene is listed for this step.
(8) (S)-3-Hydroxy-3-methylglutaryl-CoA <=> Acetoacetate. (S)-3-Hydroxy-3-methylglutaryl-CoA <=> Acetyl-CoA + Acetoacetate (R01360, EC 4.1.3.4). Catalysed by hydroxymethylglutaryl-CoA lyase: yngG (BSUA_01961).

Purine degradation, xanthine => urea (module M00546, partly present)
(1) Xanthine <=> Urate. Reaction R02103 (pucD, pucC, pucE), as in step 7 of module M00958.
(2) Urate <=> 5-Hydroxyisourate. Urate + Oxygen + H2O <=> 5-Hydroxyisourate + Hydrogen peroxide (R02106, EC 1.7.3.3). Catalysed by urate oxidase / 2-oxo-4-hydroxy-4-carboxy-5-ureidoimidazoline decarboxylase: pucL (BSUA_03463).
(3) 5-Hydroxyisourate <=> 5-Hydroxy-2-oxo-4-ureido-2,5-dihydro-1H-imidazole-5-carboxylate. 5-Hydroxyisourate + H2O <=> 5-Hydroxy-2-oxo-4-ureido-2,5-dihydro-1H-imidazole-5-carboxylate (R06601, EC 3.5.2.17). Catalysed by 5-hydroxyisourate hydrolase: pucM (BSUA_03464).
(4) 5-Hydroxy-2-oxo-4-ureido-2,5-dihydro-1H-imidazole-5-carboxylate <=> (S)-Allantoin. 5-Hydroxy-2-oxo-4-ureido-2,5-dihydro-1H-imidazole-5-carboxylate <=> (S)-Allantoin + CO2 (R06604, EC 4.1.1.97). Catalysed by urate oxidase / 2-oxo-4-hydroxy-4-carboxy-5-ureidoimidazoline decarboxylase: pucL.
(5) (S)-Allantoin <=> Allantoate. (S)-Allantoin + H2O <=> Allantoate (R02425, EC 3.5.2.5). Catalysed by allantoinase: pucH (BSUA_03459).
(6) Allantoate <=> Urea. Reaction R02422. No gene is listed for this step.

Glucuronate degradation, glucuronate => pyruvate + glyceraldehyde-3P (module M00061, partly present)
(1) D-Glucuronate <=> D-Fructuronate (R01482, EC 5.3.1.12). Catalysed by glucuronate isomerase: uxaC.
(2) D-Fructuronate <=> D-Mannonate. Reaction R02454. No gene is listed for this step.
(3) D-Mannonate <=> 2-Dehydro-3-deoxy-D-gluconate. D-Mannonate <=> 2-Dehydro-3-deoxy-D-gluconate + H2O (R05606, EC 4.2.1.8). Catalysed by mannonate dehydratase: uxuA (BSUA_01343).
(4) 2-Dehydro-3-deoxy-D-gluconate <=> 2-Dehydro-3-deoxy-6-phospho-D-gluconate. Reaction R01541 (kdgK), as in step 4 of module M00631.
(5) 2-Dehydro-3-deoxy-6-phospho-D-gluconate <=> Pyruvate + D-Glyceraldehyde 3-phosphate. Reaction R05605 (kdgA), as in step 5 of module M00631.

Phenylalanine biosynthesis, chorismate => phenylpyruvate => phenylalanine (module M00024, partly present)
(1) Chorismate <=> Prephenate (R01715, EC 5.4.99.5). Catalysed by chorismate mutase: aroH (BSUA_02436); chorismate mutase: yszB (BSUA_02977); 3-deoxy-7-phosphoheptulonate synthase / chorismate mutase: aroA.
(2) Prephenate <=> Phenylpyruvate. Prephenate <=> Phenylpyruvate + H2O + CO2 (R01373, EC 4.2.1.51). Catalysed by prephenate dehydratase: pheA (BSUA_02976).
(3) Phenylpyruvate <=> L-Phenylalanine. L-Phenylalanine + 2-Oxoglutarate <=> Phenylpyruvate + L-Glutamate (R00694, EC 2.6.1.1, 2.6.1.9). Catalysed by aspartate aminotransferase: aspB (BSUA_02404); histidinol-phosphate aminotransferase: hisC; aspartate aminotransferase: yhdR (BSUA_01052).

Tyrosine biosynthesis, chorismate => HPP => tyrosine (module M00025, partly present)
(1) Chorismate <=> Prephenate. Reaction R01715 (aroH, yszB, aroA), as in step 1 of module M00024.
(2) Prephenate <=> 3-(4-Hydroxyphenyl)pyruvate. Prephenate + NAD+ <=> 3-(4-Hydroxyphenyl)pyruvate + CO2 + NADH + H+ (R01728, EC 1.3.1.12). Catalysed by prephenate dehydrogenase: tyrA (BSUA_02428).
(3) 3-(4-Hydroxyphenyl)pyruvate <=> L-Tyrosine. L-Tyrosine + 2-Oxoglutarate <=> 3-(4-Hydroxyphenyl)pyruvate + L-Glutamate (R00734, EC 2.6.1.1, 2.6.1.9). Catalysed by aspartate aminotransferase: aspB; histidinol-phosphate aminotransferase: hisC; aspartate aminotransferase: yhdR.

GABA (gamma-Aminobutyrate) shunt (module M00027, partly present)
(1) L-Glutamate <=> 4-Aminobutanoate. Reaction R00261. No gene is listed for this step.
(2) 4-Aminobutanoate <=> Succinate semialdehyde. 4-Aminobutanoate + 2-Oxoglutarate <=> Succinate semialdehyde + L-Glutamate (R01648, EC 2.6.1.19). Catalysed by 4-aminobutyrate aminotransferase / (S)-3-amino-2-methylpropionate transaminase / 5-aminovalerate transaminase: gabT (BSUA_00441).
